A KEGG organism pathway
Organism: Segniliparus rotundus (Prokaryotes > Bacteria > Actinomycetota > Segniliparus) (part 1 of 2)
Genes are placed on KEGG's reference pathway by orthology. The organism may not use every step.

Reaction sequence 1
1. Pyruvate <=> (S)-2-Acetolactate. (S)-2-Acetolactate + CO2 <=> 2 Pyruvate (R00226, EC 2.2.1.6). Catalysed by acetolactate synthase I/II/III large subunit: Srot_2015; acetolactate synthase I/III small subunit: Srot_2014.
2. (S)-2-Acetolactate <=> 3-Hydroxy-3-methyl-2-oxobutanoic acid (R05071, EC 1.1.1.86). Catalysed by ketol-acid reductoisomerase: Srot_2013.
3. 3-Hydroxy-3-methyl-2-oxobutanoic acid <=> (R)-2,3-Dihydroxy-3-methylbutanoate. (R)-2,3-Dihydroxy-3-methylbutanoate + NADP+ <=> 3-Hydroxy-3-methyl-2-oxobutanoic acid + NADPH + H+ (R04440, EC 1.1.1.86). Catalysed by ketol-acid reductoisomerase: Srot_2013.
* Alternative to steps 2-3: (S)-2-Acetolactate => (R)-2,3-Dihydroxy-3-methylbutanoate. (R)-2,3-Dihydroxy-3-methylbutanoate + NADP+ <=> (S)-2-Acetolactate + NADPH + H+ (R04439, EC 1.1.1.86). Catalysed by ketol-acid reductoisomerase: Srot_2013.
4. (R)-2,3-Dihydroxy-3-methylbutanoate <=> 3-Methyl-2-oxobutanoic acid. (R)-2,3-Dihydroxy-3-methylbutanoate <=> 3-Methyl-2-oxobutanoic acid + H2O (R04441, EC 4.2.1.9). Catalysed by dihydroxy-acid dehydratase: Srot_1142.
5. 3-Methyl-2-oxobutanoic acid <=> L-Valine. L-Valine + 2-Oxoglutarate <=> 3-Methyl-2-oxobutanoic acid + L-Glutamate (R01214, EC 2.6.1.42). Catalysed by branched-chain amino acid aminotransferase: Srot_1051.
6. New starting compound: 2-Oxobutanoate <=> (S)-2-Aceto-2-hydroxybutanoate. Pyruvate + 2-Oxobutanoate <=> (S)-2-Aceto-2-hydroxybutanoate + CO2 (R08648, EC 2.2.1.6). Catalysed by acetolactate synthase I/II/III large subunit: Srot_2015; acetolactate synthase I/III small subunit: Srot_2014.
7. (S)-2-Aceto-2-hydroxybutanoate <=> (R)-3-Hydroxy-3-methyl-2-oxopentanoate (R05069, EC 1.1.1.86). Catalysed by ketol-acid reductoisomerase: Srot_2013.
8. (R)-3-Hydroxy-3-methyl-2-oxopentanoate <=> (R)-2,3-Dihydroxy-3-methylpentanoate. (R)-2,3-Dihydroxy-3-methylpentanoate + NADP+ <=> (R)-3-Hydroxy-3-methyl-2-oxopentanoate + NADPH + H+ (R05068, EC 1.1.1.86). Catalysed by ketol-acid reductoisomerase: Srot_2013.
9. (R)-2,3-Dihydroxy-3-methylpentanoate <=> (S)-3-Methyl-2-oxopentanoic acid. (R)-2,3-Dihydroxy-3-methylpentanoate <=> (S)-3-Methyl-2-oxopentanoic acid + H2O (R05070, EC 4.2.1.9). Catalysed by dihydroxy-acid dehydratase: Srot_1142.
10. (S)-3-Methyl-2-oxopentanoic acid <=> L-Isoleucine. L-Isoleucine + 2-Oxoglutarate <=> (S)-3-Methyl-2-oxopentanoic acid + L-Glutamate (R02199, EC 2.6.1.42). Catalysed by branched-chain amino acid aminotransferase: Srot_1051.

Reaction sequence 2
1. 5-Phospho-alpha-D-ribose 1-diphosphate <=> 1-(5-Phospho-D-ribosyl)-ATP. 1-(5-Phospho-D-ribosyl)-ATP + Diphosphate <=> ATP + 5-Phospho-alpha-D-ribose 1-diphosphate (R01071, EC 2.4.2.17). Catalysed by ATP phosphoribosyltransferase: Srot_1867.
2. 1-(5-Phospho-D-ribosyl)-ATP <=> Phosphoribosyl-AMP. 1-(5-Phospho-D-ribosyl)-ATP + H2O <=> Phosphoribosyl-AMP + Diphosphate (R04035, EC 3.6.1.31). Catalysed by phosphoribosyl-ATP pyrophosphohydrolase: Srot_1868.
3. Phosphoribosyl-AMP <=> 5-(5-Phospho-D-ribosylaminoformimino)-1-(5-phosphoribosyl)-imidazole-4-carboxamide. Phosphoribosyl-AMP + H2O <=> 5-(5-Phospho-D-ribosylaminoformimino)-1-(5-phosphoribosyl)-imidazole-4-carboxamide (R04037, EC 3.5.4.19). Catalysed by phosphoribosyl-AMP cyclohydrolase: Srot_0583.
4. 5-(5-Phospho-D-ribosylaminoformimino)-1-(5-phosphoribosyl)-imidazole-4-carboxamide <=> N-(5'-Phospho-D-1'-ribulosylformimino)-5-amino-1-(5''-phospho-D-ribosyl)-4-imidazolecarboxamide (R04640, EC 5.3.1.16). Catalysed by phosphoribosyl isomerase A: Srot_0581.
5. N-(5'-Phospho-D-1'-ribulosylformimino)-5-amino-1-(5''-phospho-D-ribosyl)-4-imidazolecarboxamide <=> D-erythro-1-(Imidazol-4-yl)glycerol 3-phosphate. N-(5'-Phospho-D-1'-ribulosylformimino)-5-amino-1-(5''-phospho-D-ribosyl)-4-imidazolecarboxamide + L-Glutamine <=> D-erythro-1-(Imidazol-4-yl)glycerol 3-phosphate + 1-(5'-Phosphoribosyl)-5-amino-4-imidazolecarboxamide + L-Glutamate (R04558, EC 4.3.2.10). Catalysed by imidazole glycerol-phosphate synthase subunit HisF: Srot_0582; imidazole glycerol-phosphate synthase subunit HisH: Srot_1830.
6. D-erythro-1-(Imidazol-4-yl)glycerol 3-phosphate <=> 3-(Imidazol-4-yl)-2-oxopropyl phosphate. D-erythro-1-(Imidazol-4-yl)glycerol 3-phosphate <=> 3-(Imidazol-4-yl)-2-oxopropyl phosphate + H2O (R03457, EC 4.2.1.19). Catalysed by imidazoleglycerol-phosphate dehydratase: Srot_1831.
7. 3-(Imidazol-4-yl)-2-oxopropyl phosphate <=> L-Histidinol phosphate. L-Histidinol phosphate + 2-Oxoglutarate <=> 3-(Imidazol-4-yl)-2-oxopropyl phosphate + L-Glutamate (R03243, EC 2.6.1.9). Catalysed by histidinol-phosphate aminotransferase: Srot_1832.
8. L-Histidinol phosphate <=> L-Histidinol. L-Histidinol phosphate + H2O <=> L-Histidinol + Orthophosphate (R03013, EC 3.1.3.15). Catalysed by histidinol-phosphatase: Srot_1746.
9. L-Histidinol <=> L-Histidinal. L-Histidinol + NAD+ <=> L-Histidinal + NADH + H+ (R03012, EC 1.1.1.23). Catalysed by histidinol dehydrogenase: Srot_1833.
10. L-Histidinal <=> L-Histidine. L-Histidinal + H2O + NAD+ <=> L-Histidine + NADH + H+ (R01163, EC 1.1.1.23). Catalysed by histidinol dehydrogenase: Srot_1833.

Reaction sequence 3
1. D-Glyceraldehyde 3-phosphate + Pyruvate <=> 1-Deoxy-D-xylulose 5-phosphate. Pyruvate + D-Glyceraldehyde 3-phosphate <=> 1-Deoxy-D-xylulose 5-phosphate + CO2 (R05636, EC 2.2.1.7). Catalysed by 1-deoxy-D-xylulose-5-phosphate synthase: Srot_0974.
2. 1-Deoxy-D-xylulose 5-phosphate <=> 2-C-Methyl-D-erythritol 4-phosphate. 2-C-Methyl-D-erythritol 4-phosphate + NADP+ <=> 1-Deoxy-D-xylulose 5-phosphate + NADPH + H+ (R05688, EC 1.1.1.267). Catalysed by 1-deoxy-D-xylulose-5-phosphate reductoisomerase: Srot_2287.
3. 2-C-Methyl-D-erythritol 4-phosphate <=> 4-(Cytidine 5'-diphospho)-2-C-methyl-D-erythritol. 2-C-Methyl-D-erythritol 4-phosphate + CTP <=> 4-(Cytidine 5'-diphospho)-2-C-methyl-D-erythritol + Diphosphate (R05633, EC 2.7.7.60). Catalysed by 2-C-methyl-D-erythritol 4-phosphate cytidylyltransferase / 2-C-methyl-D-erythritol 2,4-cyclodiphosphate synthase: Srot_0446.
4. 4-(Cytidine 5'-diphospho)-2-C-methyl-D-erythritol <=> 2-Phospho-4-(cytidine 5'-diphospho)-2-C-methyl-D-erythritol. 4-(Cytidine 5'-diphospho)-2-C-methyl-D-erythritol + ATP <=> 2-Phospho-4-(cytidine 5'-diphospho)-2-C-methyl-D-erythritol + ADP (R05634, EC 2.7.1.148). Catalysed by 4-diphosphocytidyl-2-C-methyl-D-erythritol kinase: Srot_0820.
5. 2-Phospho-4-(cytidine 5'-diphospho)-2-C-methyl-D-erythritol <=> 2-C-Methyl-D-erythritol 2,4-cyclodiphosphate. 2-Phospho-4-(cytidine 5'-diphospho)-2-C-methyl-D-erythritol <=> 2-C-Methyl-D-erythritol 2,4-cyclodiphosphate + CMP (R05637, EC 4.6.1.12). Catalysed by 2-C-methyl-D-erythritol 4-phosphate cytidylyltransferase / 2-C-methyl-D-erythritol 2,4-cyclodiphosphate synthase: Srot_0446.
6. 2-C-Methyl-D-erythritol 2,4-cyclodiphosphate <=> 1-Hydroxy-2-methyl-2-butenyl 4-diphosphate. 2-C-Methyl-D-erythritol 2,4-cyclodiphosphate + 2 Reduced ferredoxin <=> 1-Hydroxy-2-methyl-2-butenyl 4-diphosphate + H2O + 2 Oxidized ferredoxin (R08689, EC 1.17.7.1). Catalysed by (E)-4-hydroxy-3-methylbut-2-enyl-diphosphate synthase: Srot_2285. Alternatively: 1-Hydroxy-2-methyl-2-butenyl 4-diphosphate + H2O + Oxidized flavodoxin <=> 2-C-Methyl-D-erythritol 2,4-cyclodiphosphate + Reduced flavodoxin (R10859, EC 1.17.7.3). Catalysed by (E)-4-hydroxy-3-methylbut-2-enyl-diphosphate synthase: Srot_2285.
7. 1-Hydroxy-2-methyl-2-butenyl 4-diphosphate <=> Isopentenyl diphosphate. 1-Hydroxy-2-methyl-2-butenyl 4-diphosphate + 2 Reduced ferredoxin + 2 H+ <=> Isopentenyl diphosphate + 2 Oxidized ferredoxin + H2O (R05884, EC 1.17.7.4). Catalysed by 4-hydroxy-3-methylbut-2-en-1-yl diphosphate reductase: Srot_1090.
8. Isopentenyl diphosphate <=> Dimethylallyl diphosphate (R01123, EC 5.3.3.2). Catalysed by isopentenyl-diphosphate Delta-isomerase: Srot_0532.

Reaction sequence 4
1. L-Glutamyl-tRNA(Glu) <=> (S)-4-Amino-5-oxopentanoate. L-Glutamyl-tRNA(Glu) + NADPH + H+ <=> (S)-4-Amino-5-oxopentanoate + tRNA(Glu) + NADP+ (R04109, EC 1.2.1.70). Catalysed by glutamyl-tRNA reductase: Srot_1642.
2. (S)-4-Amino-5-oxopentanoate <=> 5-Aminolevulinate. 5-Aminolevulinate <=> (S)-4-Amino-5-oxopentanoate (R02272, EC 5.4.3.8). Catalysed by glutamate-1-semialdehyde 2,1-aminomutase: Srot_1696.
3. 5-Aminolevulinate <=> Porphobilinogen. 2 5-Aminolevulinate <=> Porphobilinogen + 2 H2O (R00036, EC 4.2.1.24). Catalysed by porphobilinogen synthase: Srot_1645.
4. Porphobilinogen <=> Hydroxymethylbilane. 4 Porphobilinogen + H2O <=> Hydroxymethylbilane + 4 Ammonia (R00084, EC 2.5.1.61). Catalysed by hydroxymethylbilane synthase: Srot_1643.
5. Hydroxymethylbilane <=> Uroporphyrinogen III. Hydroxymethylbilane <=> Uroporphyrinogen III + H2O (R03165, EC 4.2.1.75). Catalysed by uroporphyrinogen-III synthase: Srot_0558; uroporphyrinogen III methyltransferase / synthase: Srot_1644.
6. Uroporphyrinogen III <=> Precorrin 2. 2 S-Adenosyl-L-methionine + Uroporphyrinogen III <=> 2 S-Adenosyl-L-homocysteine + Precorrin 2 (R03194, EC 2.1.1.107). Catalysed by uroporphyrin-III C-methyltransferase / precorrin-2 dehydrogenase / sirohydrochlorin ferrochelatase: Srot_1863; uroporphyrinogen III methyltransferase / synthase: Srot_1644.
7. Precorrin 2 <=> Sirohydrochlorin. Precorrin 2 + NAD+ <=> Sirohydrochlorin + NADH + H+ (R03947, EC 1.3.1.76). Catalysed by uroporphyrin-III C-methyltransferase / precorrin-2 dehydrogenase / sirohydrochlorin ferrochelatase: Srot_1863.
8. Sirohydrochlorin <=> Siroheme. Siroheme + 2 H+ <=> Fe2+ + Sirohydrochlorin (R02864, EC 4.99.1.4). Catalysed by uroporphyrin-III C-methyltransferase / precorrin-2 dehydrogenase / sirohydrochlorin ferrochelatase: Srot_1863.

Reaction sequence 5
1. Acetyl-CoA + Oxaloacetate <=> Citrate. Citrate + CoA <=> Acetyl-CoA + H2O + Oxaloacetate (R00351, EC 2.3.3.1, 2.3.3.5). Catalysed by citrate synthase: Srot_0185; 2-methylcitrate synthase: Srot_2884.
2. Citrate <=> cis-Aconitate. Citrate <=> cis-Aconitate + H2O (R01325, EC 4.2.1.3). Catalysed by aconitate hydratase A / 2-methylisocitrate dehydratase: Srot_1473.
3. cis-Aconitate <=> Isocitrate. Isocitrate <=> cis-Aconitate + H2O (R01900, EC 4.2.1.3). Catalysed by aconitate hydratase A / 2-methylisocitrate dehydratase: Srot_1473.
4. Isocitrate <=> Glyoxylate. Isocitrate <=> Succinate + Glyoxylate (R00479, EC 4.1.3.1). Catalysed by isocitrate/methylisocitrate lyase: Srot_1911.
5. Acetyl-CoA + Glyoxylate <=> (S)-Malate. (S)-Malate + CoA <=> Acetyl-CoA + H2O + Glyoxylate (R00472, EC 2.3.3.9). Catalysed by malate synthase: Srot_1787.
6. (S)-Malate <=> Oxaloacetate. (S)-Malate + NAD+ <=> Oxaloacetate + NADH + H+ (R00342, EC 1.1.1.37). Catalysed by malate dehydrogenase: Srot_0534.

Reaction sequence 6
1. L-Aspartate <=> 4-Phospho-L-aspartate. ATP + L-Aspartate <=> ADP + 4-Phospho-L-aspartate (R00480, EC 2.7.2.4). Catalysed by aspartate kinase: Srot_2618.
2. 4-Phospho-L-aspartate <=> L-Aspartate 4-semialdehyde. L-Aspartate 4-semialdehyde + Orthophosphate + NADP+ <=> 4-Phospho-L-aspartate + NADPH + H+ (R02291, EC 1.2.1.11). Catalysed by aspartate-semialdehyde dehydrogenase: Srot_2620.
3. L-Aspartate 4-semialdehyde <=> L-Homoserine. L-Homoserine + NAD+ <=> L-Aspartate 4-semialdehyde + NADH + H+ (R01773, EC 1.1.1.3). Catalysed by homoserine dehydrogenase: Srot_0682. Alternatively: L-Homoserine + NADP+ <=> L-Aspartate 4-semialdehyde + NADPH + H+ (R01775, EC 1.1.1.3). Catalysed by homoserine dehydrogenase: Srot_0682.
4. L-Homoserine <=> O-Phospho-L-homoserine. ATP + L-Homoserine <=> ADP + O-Phospho-L-homoserine (R01771, EC 2.7.1.39). Catalysed by homoserine kinase: Srot_0684.
5. O-Phospho-L-homoserine <=> L-Threonine. O-Phospho-L-homoserine + H2O <=> L-Threonine + Orthophosphate (R01466, EC 4.2.3.1). Catalysed by threonine synthase: Srot_0683.

Reaction sequence 7
1. 3-Methyl-2-oxobutanoic acid + Acetyl-CoA <=> alpha-Isopropylmalate. alpha-Isopropylmalate + CoA <=> Acetyl-CoA + 3-Methyl-2-oxobutanoic acid + H2O (R01213, EC 2.3.3.13). Catalysed by 2-isopropylmalate synthase: Srot_2643.
2. alpha-Isopropylmalate <=> (2R,3S)-3-Isopropylmalate. alpha-Isopropylmalate <=> 2-Isopropylmaleate + H2O (R03968, EC 4.2.1.33). Catalysed by 3-isopropylmalate/(R)-2-methylmalate dehydratase large subunit: Srot_1397; 3-isopropylmalate/(R)-2-methylmalate dehydratase small subunit: Srot_1398. Then: (2R,3S)-3-Isopropylmalate <=> 2-Isopropylmaleate + H2O (R04001, EC 4.2.1.33). Catalysed by 3-isopropylmalate/(R)-2-methylmalate dehydratase large subunit: Srot_1397; 3-isopropylmalate/(R)-2-methylmalate dehydratase small subunit: Srot_1398.
3. (2R,3S)-3-Isopropylmalate => 4-Methyl-2-oxopentanoate. (2R,3S)-3-Isopropylmalate + NAD+ <=> (2S)-2-Isopropyl-3-oxosuccinate + NADH + H+ (R04426, EC 1.1.1.85). Catalysed by 3-isopropylmalate dehydrogenase: Srot_2053. Then: 4-Methyl-2-oxopentanoate + CO2 <=> (2S)-2-Isopropyl-3-oxosuccinate (R01652). Non-enzymatic.

Reaction sequence 8
1. D-Glucose 1-phosphate <=> dTDP-glucose. dTTP + D-Glucose 1-phosphate <=> Diphosphate + dTDP-glucose (R02328, EC 2.7.7.24). Catalysed by glucose-1-phosphate thymidylyltransferase: Srot_2263.
2. dTDP-glucose <=> dTDP-4-oxo-6-deoxy-D-glucose. dTDP-glucose <=> dTDP-4-oxo-6-deoxy-D-glucose + H2O (R06513, EC 4.2.1.46). Catalysed by dTDP-glucose 4,6-dehydratase: Srot_2264.
3. dTDP-4-oxo-6-deoxy-D-glucose <=> dTDP-4-dehydro-beta-L-rhamnose (R06514, EC 5.1.3.13). Catalysed by dTDP-4-dehydrorhamnose 3,5-epimerase: Srot_2262.
4. dTDP-4-dehydro-beta-L-rhamnose <=> dTDP-L-rhamnose. dTDP-L-rhamnose + NADP+ <=> dTDP-4-dehydro-beta-L-rhamnose + NADPH + H+ (R02777, EC 1.1.1.133). Catalysed by dTDP-4-dehydrorhamnose reductase: Srot_2675.

Reaction sequence 9
1. Dimethylallyl diphosphate + Isopentenyl diphosphate <=> Geranyl diphosphate. Dimethylallyl diphosphate + Isopentenyl diphosphate <=> Diphosphate + Geranyl diphosphate (R01658, EC 2.5.1.1). Catalysed by geranylgeranyl diphosphate synthase, type I: Srot_0530, Srot_1073.
2. Geranyl diphosphate + Isopentenyl diphosphate <=> trans,trans-Farnesyl diphosphate. Geranyl diphosphate + Isopentenyl diphosphate <=> Diphosphate + trans,trans-Farnesyl diphosphate (R02003, EC 2.5.1.10). Catalysed by geranylgeranyl diphosphate synthase, type I: Srot_0530, Srot_1073.
3. trans,trans-Farnesyl diphosphate + Isopentenyl diphosphate <=> Geranylgeranyl diphosphate. trans,trans-Farnesyl diphosphate + Isopentenyl diphosphate <=> Diphosphate + Geranylgeranyl diphosphate (R02061, EC 2.5.1.29). Catalysed by geranylgeranyl diphosphate synthase, type I: Srot_0530, Srot_1073.

Reaction sequence 10
1. L-Serine <=> O-Acetyl-L-serine. L-Serine + Acetyl-CoA <=> O-Acetyl-L-serine + CoA (R00586, EC 2.3.1.30). Catalysed by serine O-acetyltransferase: Srot_0301.
2. O-Acetyl-L-serine + Hydrogen sulfide <=> L-Cysteine. O-Acetyl-L-serine + Hydrogen sulfide <=> L-Cysteine + Acetate (R00897, EC 2.5.1.47). Catalysed by cysteine synthase: Srot_0302, Srot_2440.

Reaction sequence 11 (genes listed for only part of it)
1. L-Glutamate <=> L-Glutamyl-tRNA(Glu). tRNA(Glu) + L-Glutamate + ATP <=> L-Glutamyl-tRNA(Glu) + Diphosphate + AMP (R05578, EC 6.1.1.17). Catalysed by glutamyl-tRNA synthetase: Srot_0847, Srot_2064.
2. L-Glutamyl-tRNA(Glu) <=> (S)-4-Amino-5-oxopentanoate. Reaction R04109 (Srot_1642), as in step 1 of reaction sequence 4.
3. (S)-4-Amino-5-oxopentanoate <=> 5-Aminolevulinate. Reaction R02272 (Srot_1696), as in step 2 of reaction sequence 4.
4. 5-Aminolevulinate <=> Porphobilinogen. Reaction R00036 (Srot_1645), as in step 3 of reaction sequence 4.
5. Porphobilinogen <=> Hydroxymethylbilane. Reaction R00084 (Srot_1643), as in step 4 of reaction sequence 4.
6. Hydroxymethylbilane <=> Uroporphyrinogen III. Reaction R03165 (Srot_0558, Srot_1644), as in step 5 of reaction sequence 4.
7. Uroporphyrinogen III <=> Coproporphyrinogen III. Uroporphyrinogen III <=> Coproporphyrinogen III + 4 CO2 (R03197, EC 4.1.1.37). Catalysed by uroporphyrinogen decarboxylase: Srot_1919.
8. Coproporphyrinogen III <=> Protoporphyrinogen IX. Reaction R03220 or R06895. No gene is listed for this step.
9. Protoporphyrinogen IX <=> Protoporphyrin. Protoporphyrinogen IX + 3 Oxygen <=> Protoporphyrin + 3 Hydrogen peroxide (R03222, EC 1.3.3.4). Catalysed by protoporphyrinogen/coproporphyrinogen III oxidase: Srot_1918.
10. Protoporphyrin <=> Heme. Protoporphyrin + Fe2+ <=> Heme + 2 H+ (R00310, EC 4.98.1.1). Catalysed by protoporphyrin/coproporphyrin ferrochelatase: Srot_2522.

Reaction sequence 12 (genes listed for only part of it)
1. GTP <=> 2,5-Diamino-6-(5-phospho-D-ribosylamino)pyrimidin-4(3H)-one. GTP + 4 H2O <=> Formate + 2,5-Diamino-6-(5-phospho-D-ribosylamino)pyrimidin-4(3H)-one + 2 Orthophosphate (R00425, EC 3.5.4.25). Catalysed by 3,4-dihydroxy 2-butanone 4-phosphate synthase / GTP cyclohydrolase II: Srot_2650.
2. 2,5-Diamino-6-(5-phospho-D-ribosylamino)pyrimidin-4(3H)-one <=> 5-Amino-6-(5'-phosphoribosylamino)uracil. 2,5-Diamino-6-(5-phospho-D-ribosylamino)pyrimidin-4(3H)-one + H2O <=> 5-Amino-6-(5'-phosphoribosylamino)uracil + Ammonia (R03459, EC 3.5.4.26). Catalysed by diaminohydroxyphosphoribosylaminopyrimidine deaminase / 5-amino-6-(5-phosphoribosylamino)uracil reductase: Srot_2652.
3. 5-Amino-6-(5'-phosphoribosylamino)uracil <=> 5-Amino-6-(5'-phospho-D-ribitylamino)uracil. 5-Amino-6-(5'-phospho-D-ribitylamino)uracil + NADP+ <=> 5-Amino-6-(5'-phosphoribosylamino)uracil + NADPH + H+ (R03458, EC 1.1.1.193). Catalysed by diaminohydroxyphosphoribosylaminopyrimidine deaminase / 5-amino-6-(5-phosphoribosylamino)uracil reductase: Srot_2652.
4. 5-Amino-6-(5'-phospho-D-ribitylamino)uracil <=> 5-Amino-6-(1-D-ribitylamino)uracil. Reaction R07280. No gene is listed for this step.
5. New starting compound: D-Ribulose 5-phosphate <=> L-3,4-Dihydroxybutan-2-one 4-phosphate. D-Ribulose 5-phosphate <=> L-3,4-Dihydroxybutan-2-one 4-phosphate + Formate (R07281, EC 4.1.99.12). Catalysed by 3,4-dihydroxy 2-butanone 4-phosphate synthase / GTP cyclohydrolase II: Srot_2650.
6. 5-Amino-6-(1-D-ribitylamino)uracil + L-3,4-Dihydroxybutan-2-one 4-phosphate <=> 6,7-Dimethyl-8-(D-ribityl)lumazine. 5-Amino-6-(1-D-ribitylamino)uracil + L-3,4-Dihydroxybutan-2-one 4-phosphate <=> 6,7-Dimethyl-8-(D-ribityl)lumazine + 2 H2O + Orthophosphate (R04457, EC 2.5.1.78). Catalysed by 6,7-dimethyl-8-ribityllumazine synthase: Srot_2649.
7. 6,7-Dimethyl-8-(D-ribityl)lumazine <=> Riboflavin. 2 6,7-Dimethyl-8-(D-ribityl)lumazine <=> Riboflavin + 5-Amino-6-(1-D-ribitylamino)uracil (R00066, EC 2.5.1.9). Catalysed by riboflavin synthase: Srot_2651.
8. Riboflavin <=> FMN. ATP + Riboflavin <=> ADP + FMN (R00549, EC 2.7.1.26). Catalysed by riboflavin kinase / FMN adenylyltransferase: Srot_2001.
9. FMN <=> FAD. ATP + FMN <=> Diphosphate + FAD (R00161, EC 2.7.7.2). Catalysed by riboflavin kinase / FMN adenylyltransferase: Srot_2001.

Reaction sequence 13 (genes listed for only part of it)
1. L-Aspartate <=> 4-Phospho-L-aspartate. Reaction R00480 (Srot_2618), as in step 1 of reaction sequence 6.
2. 4-Phospho-L-aspartate <=> L-Aspartate 4-semialdehyde. Reaction R02291 (Srot_2620), as in step 2 of reaction sequence 6.
3. L-Aspartate 4-semialdehyde <=> (2S,4S)-4-Hydroxy-2,3,4,5-tetrahydrodipicolinate. L-Aspartate 4-semialdehyde + Pyruvate <=> (2S,4S)-4-Hydroxy-2,3,4,5-tetrahydrodipicolinate + H2O (R10147, EC 4.3.3.7). Catalysed by 4-hydroxy-tetrahydrodipicolinate synthase: Srot_1989.
4. (2S,4S)-4-Hydroxy-2,3,4,5-tetrahydrodipicolinate <=> 2,3,4,5-Tetrahydrodipicolinate. 2,3,4,5-Tetrahydrodipicolinate + NAD+ + H2O <=> (2S,4S)-4-Hydroxy-2,3,4,5-tetrahydrodipicolinate + NADH + H+ (R04198, EC 1.17.1.8). Catalysed by 4-hydroxy-tetrahydrodipicolinate reductase: Srot_1995. Alternatively: 2,3,4,5-Tetrahydrodipicolinate + NADP+ + H2O <=> (2S,4S)-4-Hydroxy-2,3,4,5-tetrahydrodipicolinate + NADPH + H+ (R04199, EC 1.17.1.8). Catalysed by 4-hydroxy-tetrahydrodipicolinate reductase: Srot_1995.
5. 2,3,4,5-Tetrahydrodipicolinate <=> LL-2,6-Diaminoheptanedioate. Reaction R07613. No gene is listed for this step.
6. LL-2,6-Diaminoheptanedioate <=> meso-2,6-Diaminoheptanedioate (R02735, EC 5.1.1.7). Catalysed by diaminopimelate epimerase: Srot_0947.
7. meso-2,6-Diaminoheptanedioate <=> L-Lysine. meso-2,6-Diaminoheptanedioate <=> L-Lysine + CO2 (R00451, EC 4.1.1.20). Catalysed by diaminopimelate decarboxylase: Srot_0681, Srot_0776, Srot_1256, Srot_2443.

Reaction sequence 14 (genes listed for only part of it)
1. Chorismate <=> Isochorismate. Reaction R01717. No gene is listed for this step.
2. Isochorismate <=> 2-Succinyl-5-enolpyruvyl-6-hydroxy-3-cyclohexene-1-carboxylate. Isochorismate + 2-Oxoglutarate <=> 2-Succinyl-5-enolpyruvyl-6-hydroxy-3-cyclohexene-1-carboxylate + CO2 (R08165, EC 2.2.1.9). Catalysed by 2-succinyl-5-enolpyruvyl-6-hydroxy-3-cyclohexene-1-carboxylate synthase: Srot_0606.
3. 2-Succinyl-5-enolpyruvyl-6-hydroxy-3-cyclohexene-1-carboxylate <=> (1R,6R)-6-Hydroxy-2-succinylcyclohexa-2,4-diene-1-carboxylate. Reaction R08166. No gene is listed for this step.
4. (1R,6R)-6-Hydroxy-2-succinylcyclohexa-2,4-diene-1-carboxylate <=> 2-Succinylbenzoate. 2-Succinylbenzoate + H2O <=> (1R,6R)-6-Hydroxy-2-succinylcyclohexa-2,4-diene-1-carboxylate (R04031, EC 4.2.1.113). Catalysed by o-succinylbenzoate synthase: Srot_0755.
5. 2-Succinylbenzoate <=> 2-Succinylbenzoyl-CoA. ATP + 2-Succinylbenzoate + CoA <=> AMP + Diphosphate + 2-Succinylbenzoyl-CoA (R04030, EC 6.2.1.26). Catalysed by o-succinylbenzoate---CoA ligase: Srot_0600.
6. 2-Succinylbenzoyl-CoA <=> 1,4-Dihydroxy-2-naphthoyl-CoA. 2-Succinylbenzoyl-CoA <=> 1,4-Dihydroxy-2-naphthoyl-CoA + H2O (R07263, EC 4.1.3.36). Catalysed by naphthoate synthase: Srot_2754.
7. 1,4-Dihydroxy-2-naphthoyl-CoA <=> 1,4-Dihydroxy-2-naphthoate. 1,4-Dihydroxy-2-naphthoyl-CoA + H2O <=> 1,4-Dihydroxy-2-naphthoate + CoA (R07262, EC 3.1.2.28). Catalysed by 1,4-dihydroxy-2-naphthoyl-CoA hydrolase: Srot_1781.
8. 1,4-Dihydroxy-2-naphthoate + all-trans-Polyprenyl diphosphate <=> Demethylmenaquinol. all-trans-Polyprenyl diphosphate + 1,4-Dihydroxy-2-naphthoate <=> Demethylmenaquinol + Diphosphate + CO2 (R10757, EC 2.5.1.74). Catalysed by 1,4-dihydroxy-2-naphthoate polyprenyltransferase: Srot_1687.
9. Demethylmenaquinol <=> Menaquinol. Demethylmenaquinol + S-Adenosyl-L-methionine <=> Menaquinol + S-Adenosyl-L-homocysteine (R09736, EC 2.1.1.163). Catalysed by demethylmenaquinone methyltransferase / 2-methoxy-6-polyprenyl-1,4-benzoquinol methylase: Srot_2774.

Reaction sequence 15 (genes listed for only part of it)
1. Phosphoenolpyruvate + D-Erythrose 4-phosphate <=> 2-Dehydro-3-deoxy-D-arabino-heptonate 7-phosphate. Phosphoenolpyruvate + D-Erythrose 4-phosphate + H2O <=> 2-Dehydro-3-deoxy-D-arabino-heptonate 7-phosphate + Orthophosphate (R01826, EC 2.5.1.54). Catalysed by 3-deoxy-7-phosphoheptulonate synthase: Srot_1070.
2. 2-Dehydro-3-deoxy-D-arabino-heptonate 7-phosphate <=> 3-Dehydroquinate. 2-Dehydro-3-deoxy-D-arabino-heptonate 7-phosphate <=> 3-Dehydroquinate + Orthophosphate (R03083, EC 4.2.3.4). Catalysed by 3-dehydroquinate synthase: Srot_1922.
3. 3-Dehydroquinate <=> 3-Dehydroshikimate. 3-Dehydroquinate <=> 3-Dehydroshikimate + H2O (R03084, EC 4.2.1.10). Catalysed by 3-dehydroquinate dehydratase II: Srot_1873.
4. 3-Dehydroshikimate <=> Shikimate. Reaction R02413. No gene is listed for this step.
5. Shikimate <=> Shikimate 3-phosphate. ATP + Shikimate <=> ADP + Shikimate 3-phosphate (R02412, EC 2.7.1.71). Catalysed by shikimate kinase: Srot_1923.
6. Shikimate 3-phosphate <=> 5-O-(1-Carboxyvinyl)-3-phosphoshikimate. Phosphoenolpyruvate + Shikimate 3-phosphate <=> Orthophosphate + 5-O-(1-Carboxyvinyl)-3-phosphoshikimate (R03460, EC 2.5.1.19). Catalysed by 3-phosphoshikimate 1-carboxyvinyltransferase: Srot_2199.
7. 5-O-(1-Carboxyvinyl)-3-phosphoshikimate <=> Chorismate. 5-O-(1-Carboxyvinyl)-3-phosphoshikimate <=> Chorismate + Orthophosphate (R01714, EC 4.2.3.5). Catalysed by chorismate synthase: Srot_1924.

Reaction sequence 16
1. Chorismate <=> Anthranilate. Chorismate + Ammonia <=> Anthranilate + Pyruvate + H2O (R00985, EC 4.1.3.27). Catalysed by anthranilate synthase component I: Srot_0457. Alternatively: Chorismate + L-Glutamine <=> Anthranilate + Pyruvate + L-Glutamate (R00986, EC 4.1.3.27). Catalysed by anthranilate synthase component I: Srot_0457.
2. Anthranilate <=> N-(5-Phospho-D-ribosyl)anthranilate. N-(5-Phospho-D-ribosyl)anthranilate + Diphosphate <=> Anthranilate + 5-Phospho-alpha-D-ribose 1-diphosphate (R01073, EC 2.4.2.18). Catalysed by anthranilate phosphoribosyltransferase: Srot_1063.
3. N-(5-Phospho-D-ribosyl)anthranilate <=> 1-(2-Carboxyphenylamino)-1-deoxy-D-ribulose 5-phosphate (R03509, EC 5.3.1.24). Catalysed by phosphoribosyl isomerase A: Srot_0581.
4. 1-(2-Carboxyphenylamino)-1-deoxy-D-ribulose 5-phosphate <=> Indoleglycerol phosphate. 1-(2-Carboxyphenylamino)-1-deoxy-D-ribulose 5-phosphate <=> Indoleglycerol phosphate + CO2 + H2O (R03508, EC 4.1.1.48). Catalysed by indole-3-glycerol phosphate synthase: Srot_0455.
5. Indoleglycerol phosphate <=> L-Tryptophan. L-Serine + Indoleglycerol phosphate <=> L-Tryptophan + D-Glyceraldehyde 3-phosphate + H2O (R02722, EC 4.2.1.20). Catalysed by tryptophan synthase alpha chain: Srot_0453; tryptophan synthase beta chain: Srot_0454.

Reaction sequence 17 (genes listed for only part of it)
1. D-Glucose 1-phosphate <=> ADP-glucose. ATP + D-Glucose 1-phosphate <=> Diphosphate + ADP-glucose (R00948, EC 2.7.7.27). Catalysed by glucose-1-phosphate adenylyltransferase: Srot_1593.
2. ADP-glucose <=> Amylose. Reaction R02421. No gene is listed for this step.
3. Amylose <=> Starch (R02110, EC 2.4.1.18). Catalysed by 1,4-alpha-glucan branching enzyme: Srot_1827; 1,4-alpha-glucan branching enzyme: Srot_1401.
4. Starch <=> Maltodextrin. Starch + n H2O <=> (n+1) Maltodextrin (R11261, EC 3.2.1.68). Catalysed by isoamylase: Srot_1127.
5. Maltodextrin <=> 1-alpha-D-[(1->4)-alpha-D-Glucosyl](n-1)-alpha-D-glucopyranoside (R01824, EC 5.4.99.15). Catalysed by (1->4)-alpha-D-glucan 1-alpha-D-glucosylmutase: Srot_1126.
6. 1-alpha-D-[(1->4)-alpha-D-Glucosyl](n-1)-alpha-D-glucopyranoside <=> alpha,alpha-Trehalose. 1-alpha-D-[(1->4)-alpha-D-Glucosyl](n-1)-alpha-D-glucopyranoside + H2O <=> alpha,alpha-Trehalose + Maltodextrin (R11256, EC 3.2.1.141). Catalysed by maltooligosyltrehalose trehalohydrolase: Srot_1277.

Reaction sequence 18 (genes listed for only part of it)
1. Ammonia <=> L-Glutamine. ATP + L-Glutamate + Ammonia <=> ADP + Orthophosphate + L-Glutamine (R00253, EC 6.3.1.2). Catalysed by glutamine synthetase: Srot_0533, Srot_0812, Srot_0813.
2. L-Glutamine <=> Carbamoyl phosphate. 2 ATP + L-Glutamine + HCO3- + H2O <=> 2 ADP + Orthophosphate + L-Glutamate + Carbamoyl phosphate (R00575, EC 6.3.5.5). Catalysed by carbamoyl-phosphate synthase large subunit: Srot_2299; carbamoyl-phosphate synthase small subunit: Srot_2313.
3. Carbamoyl phosphate <=> L-Citrulline. Carbamoyl phosphate + L-Ornithine <=> Orthophosphate + L-Citrulline (R01398, EC 2.1.3.3). Catalysed by ornithine carbamoyltransferase: Srot_1550.
4. L-Citrulline <=> N-(L-Arginino)succinate. ATP + L-Citrulline + L-Aspartate <=> AMP + Diphosphate + N-(L-Arginino)succinate (R01954, EC 6.3.4.5). Catalysed by argininosuccinate synthase: Srot_1552.
5. N-(L-Arginino)succinate <=> L-Arginine. N-(L-Arginino)succinate <=> Fumarate + L-Arginine (R01086, EC 4.3.2.1). Catalysed by argininosuccinate lyase: Srot_1553.
6. L-Arginine <=> CO2 + Ammonia. Reaction R13308. No gene is listed for this step.

Reaction sequence 19 (genes listed for only part of it)
1. L-Valine <=> 3-Methyl-2-oxobutanoic acid. Reaction R01214 (Srot_1051), as in step 5 of reaction sequence 1.
2. 3-Methyl-2-oxobutanoic acid <=> 2-Dehydropantoate. 5,10-Methylenetetrahydrofolate + 3-Methyl-2-oxobutanoic acid + H2O <=> Tetrahydrofolate + 2-Dehydropantoate (R01226, EC 2.1.2.11). Catalysed by 3-methyl-2-oxobutanoate hydroxymethyltransferase: Srot_0528.
3. 2-Dehydropantoate <=> (R)-Pantoate. Reaction R02472. No gene is listed for this step.
4. New starting compound: L-Aspartate <=> beta-Alanine. L-Aspartate <=> beta-Alanine + CO2 (R00489, EC 4.1.1.15). Catalysed by glutamate decarboxylase: Srot_0273.
5. (R)-Pantoate + beta-Alanine <=> Pantothenate. ATP + (R)-Pantoate + beta-Alanine <=> AMP + Diphosphate + Pantothenate (R02473, EC 6.3.2.1). Catalysed by pantoate--beta-alanine ligase: Srot_0428.

Reaction sequence 20
1. Chorismate <=> Prephenate (R01715, EC 5.4.99.5). Catalysed by chorismate mutase: Srot_0489, Srot_2634.
2. Prephenate <=> Phenylpyruvate. Prephenate <=> Phenylpyruvate + H2O + CO2 (R01373, EC 4.2.1.51). Catalysed by prephenate dehydratase: Srot_0313.
3. Phenylpyruvate <=> L-Phenylalanine. L-Phenylalanine + 2-Oxoglutarate <=> Phenylpyruvate + L-Glutamate (R00694, EC 2.6.1.9). Catalysed by histidinol-phosphate aminotransferase: Srot_1832.

Further reactions
* 7,9,12-Octaketide intermediate 3 <=> Octaketide bicyclic intermediate. 7,9,12-Octaketide intermediate 3 <=> Octaketide bicyclic intermediate + H2O (R09305, EC 4.-.-.-). Catalysed by cyclase: Srot_1974.
* 3-Oxo-OPC8-CoA <=> OPC6-CoA. OPC6-CoA + Acetyl-CoA <=> CoA + 3-Oxo-OPC8-CoA (R07891, EC 2.3.1.16). Catalysed by acetyl-CoA acyltransferase: Srot_0479.
* 3-Oxo-OPC6-CoA <=> OPC4-CoA. OPC4-CoA + Acetyl-CoA <=> CoA + 3-Oxo-OPC6-CoA (R07895, EC 2.3.1.16). Catalysed by acetyl-CoA acyltransferase: Srot_0479.
* 3-Oxo-OPC4-CoA <=> (+)-7-Isojasmonic acid CoA. (+)-7-Isojasmonic acid CoA + Acetyl-CoA <=> CoA + 3-Oxo-OPC4-CoA (R07899, EC 2.3.1.16). Catalysed by acetyl-CoA acyltransferase: Srot_0479.
* Acetyl-CoA <=> Acetoacetyl-CoA. 2 Acetyl-CoA <=> CoA + Acetoacetyl-CoA (R00238, EC 2.3.1.16, 2.3.1.9). Catalysed by acetyl-CoA C-acetyltransferase: Srot_0579, Srot_2160, Srot_2537; acetyl-CoA acyltransferase: Srot_0479.
* Glycolate + Oxygen <=> Glyoxylate + Hydrogen peroxide (R00475, EC 1.1.3.15). Catalysed by glycolate dehydrogenase FAD-linked subunit: Srot_0716.
* Hydrogen peroxide <=> Oxygen. 2 Hydrogen peroxide <=> Oxygen + 2 H2O (R00009, EC 1.11.1.6). Catalysed by catalase: Srot_2559, Srot_2624.
* Glycine <=> L-Serine. 5,10-Methylenetetrahydrofolate + Glycine + H2O <=> Tetrahydrofolate + L-Serine (R00945, EC 2.1.2.1). Catalysed by glycine hydroxymethyltransferase: Srot_2593.
* Glycine <=> Ammonia. Glycine + Tetrahydrofolate + NAD+ <=> 5,10-Methylenetetrahydrofolate + Ammonia + CO2 + NADH + H+ (R01221, EC 1.4.1.27). Catalysed by glycine cleavage system P protein (glycine dehydrogenase): Srot_2269; dihydrolipoyl dehydrogenase: Srot_1984; glycine cleavage system T protein (aminomethyltransferase): Srot_2095; glycine cleavage system H protein: Srot_2273.
* alpha-D-Sedoheptulopyranose 7-phosphate <=> 2-epi-5-epi-Valiolone. alpha-D-Sedoheptulopyranose 7-phosphate <=> 2-epi-5-epi-Valiolone + Orthophosphate (R10937, EC 4.2.3.152). Catalysed by 2-epi-5-epi-valiolone synthase: Srot_2448.
* 2-Methoxy-6-all-trans-polyprenyl-1,4-benzoquinol <=> 5-Methoxy-2-methyl-3-(all-trans-polyprenyl)benzene-1,4-diol. S-Adenosyl-L-methionine + 2-Methoxy-6-all-trans-polyprenyl-1,4-benzoquinol <=> S-Adenosyl-L-homocysteine + 5-Methoxy-2-methyl-3-(all-trans-polyprenyl)benzene-1,4-diol (R09737, EC 2.1.1.201). Catalysed by demethylmenaquinone methyltransferase / 2-methoxy-6-polyprenyl-1,4-benzoquinol methylase: Srot_2774.
* D-Fructose 6-phosphate <=> D-Mannose 6-phosphate. D-Mannose 6-phosphate <=> D-Fructose 6-phosphate (R00772, EC 5.3.1.8). Catalysed by mannose-6-phosphate isomerase: Srot_0632.
* D-Mannose 6-phosphate <=> D-Mannose 1-phosphate (R01818, EC 5.4.2.8). Catalysed by phosphomannomutase: Srot_0630, Srot_2667.
* D-Mannose 1-phosphate <=> GDP-mannose. GTP + D-Mannose 1-phosphate <=> Diphosphate + GDP-mannose (R00885, EC 2.7.7.13). Catalysed by mannose-1-phosphate guanylyltransferase: Srot_2673.
* Anthraniloyl-CoA <=> 2-Methylquinolin-4-ol. Anthraniloyl-CoA + 2 Malonyl-CoA <=> 2-Methylquinolin-4-ol + 3 CO2 + 3 CoA (R12049, EC 2.3.1.-). Catalysed by acyl carrier protein: Srot_0378, Srot_1338, Srot_2737.
* Indoleglycerol phosphate <=> Indole. Indoleglycerol phosphate <=> Indole + D-Glyceraldehyde 3-phosphate (R02340, EC 4.2.1.20). Catalysed by tryptophan synthase alpha chain: Srot_0453; tryptophan synthase beta chain: Srot_0454.
* L-Methionine <=> S-Adenosyl-L-methionine. Orthophosphate + Diphosphate + S-Adenosyl-L-methionine <=> ATP + L-Methionine + H2O (R00177, EC 2.5.1.6). Catalysed by S-adenosylmethionine synthetase: Srot_2293.
* L-4-Hydroxyphenylglycine + L-Arginine + L-Serine <=> Nocardicin G. 5 ATP + 3 L-4-Hydroxyphenylglycine + L-Arginine + L-Serine + H2O <=> 5 AMP + 5 Diphosphate + Nocardicin G + L-4-Hydroxyphenylglycyl-L-arginine (R10880). Catalysed by MbtH protein: Srot_0737.
* Fe-coproporphyrin III <=> Heme. Fe-coproporphyrin III + 2 Hydrogen peroxide <=> Heme + 2 CO2 + 4 H2O (R11522, EC 1.3.98.5). Catalysed by hydrogen peroxide-dependent heme synthase: Srot_1917.
* L-Arogenate <=> L-Phenylalanine. L-Arogenate <=> L-Phenylalanine + H2O + CO2 (R00691, EC 4.2.1.51). Catalysed by prephenate dehydratase: Srot_0313.
* L-Histidine => Hercynine. L-Histidine + 3 S-Adenosyl-L-methionine + H+ <=> Hercynine + 3 S-Adenosyl-L-homocysteine (R01169, EC 2.1.1.44). Catalysed by L-histidine Nalpha-methyltransferase: Srot_1375.
* trans,trans-Farnesyl diphosphate <=> di-trans,poly-cis-Undecaprenyl diphosphate. trans,trans-Farnesyl diphosphate + 8 Isopentenyl diphosphate <=> di-trans,poly-cis-Undecaprenyl diphosphate + 8 Diphosphate (R06447, EC 2.5.1.31). Catalysed by undecaprenyl diphosphate synthase: Srot_1821.
* Acyl-carrier protein + Malonyl-CoA <=> Malonyl-[acyl-carrier protein]. Malonyl-CoA + Acyl-carrier protein <=> CoA + Malonyl-[acyl-carrier protein] (R01626, EC 2.3.1.39). Catalysed by [acyl-carrier-protein] S-malonyltransferase: Srot_2736.
* Links Long-chain acyl-[acyl-carrier protein] + Malonyl-[acyl-carrier protein] and Acyl-carrier protein + Long-chain 3-oxoacyl-[acyl-carrier protein]. Long-chain acyl-[acyl-carrier protein] + Malonyl-[acyl-carrier protein] <=> Long-chain 3-oxoacyl-[acyl-carrier protein] + CO2 + Acyl-carrier protein (R13258, EC 2.3.1.293). Catalysed by meromycolic acid 3-oxoacyl-[acyl-carrier protein] synthase I: Srot_0300, Srot_2738.
* Links Very-long-chain acyl-[acyl-carrier protein] + Malonyl-[acyl-carrier protein] and Acyl-carrier protein + Very-long-chain 3-oxoacyl-[acyl-carrier protein]. Very-long-chain acyl-[acyl-carrier protein] + Malonyl-[acyl-carrier protein] <=> Very-long-chain 3-oxoacyl-[acyl-carrier protein] + CO2 + Acyl-carrier protein (R13262, EC 2.3.1.293). Catalysed by meromycolic acid 3-oxoacyl-[acyl-carrier protein] synthase I: Srot_0300, Srot_2738.
* Ultra-long-chain mono-unsaturated acyl-[acyl-carrier protein] + Malonyl-[acyl-carrier protein] <=> Ultra-long-chain mono-unsaturated 3-oxo-fatty acyl-[acyl-carrier protein]. Ultra-long-chain mono-unsaturated acyl-[acyl-carrier protein] + Malonyl-[acyl-carrier protein] <=> Ultra-long-chain mono-unsaturated 3-oxo-fatty acyl-[acyl-carrier protein] + CO2 + Acyl-carrier protein (R13266, EC 2.3.1.293). Catalysed by meromycolic acid 3-oxoacyl-[acyl-carrier protein] synthase I: Srot_0300, Srot_2738.
* Ultra-long-chain mono-unsaturated 3-oxo-fatty acyl-[acyl-carrier protein] <=> Ultra-long-chain mono-unsaturated (3R)-3-hydroxyacyl-[acyl-carrier protein]. Ultra-long-chain mono-unsaturated (3R)-3-hydroxyacyl-[acyl-carrier protein] + NADP+ <=> Ultra-long-chain mono-unsaturated 3-oxo-fatty acyl-[acyl-carrier protein] + NADPH + H+ (R13267, EC 1.1.1.-). Catalysed by meromycolic acid 3-oxoacyl-[acyl-carrier protein] reductase: Srot_2520.
* Ultra-long-chain mono-unsaturated trans-2-enoyl-[acyl-carrier protein] <=> Ultra-long-chain mono-unsaturated acyl-[acyl-carrier protein]. Ultra-long-chain mono-unsaturated acyl-[acyl-carrier protein] + NAD+ <=> Ultra-long-chain mono-unsaturated trans-2-enoyl-[acyl-carrier protein] + NADH + H+ (R13269, EC 1.3.1.118). Catalysed by meromycolic acid enoyl-[acyl-carrier protein] reductase: Srot_2521.

The pathway described above: Biosynthesis of secondary metabolites - Segniliparus rotundus
KEGG pathway srt01110
Class: Pathway map
